Pyruvate metabolism in Lactiplantibacillus plantarum WCFS1
Subsystem of model_lp12 (SystemsBioinformatics/pub-data), a genome-scale metabolic model of Lactiplantibacillus plantarum WCFS1. It holds 25 reactions and 37 genes.

- alpha-Isopropylmalate + CoA <=> 3-Methyl-2-oxobutanoic acid + Acetyl-CoA + H2O in the C 00001. R01213 (alpha-Isopropylmalate+CoA<=>Acetyl-CoA+3-Methyl-2-oxobutanoicacid+H2O), encoded by lp_3476.
- HCO3- + Acetyl-CoA + ATP <=> ADP + Malonyl-CoA + Orthophosphate in the C 00001. R00742 (ATP+Acetyl-CoA+HCO3-<=>ADP+Orthophosphate+Malonyl-CoA), encoded by lp_1678 or lp_0592 or lp_0589 or lp_1680 or lp_0590.
- Acetaldehyde + CoA + NAD+ <=> Acetyl-CoA + H+ + NADH in the C 00001. R00228 (Acetaldehyde+CoA+NAD+<=>Acetyl-CoA+NADH+H+), encoded by lp_0329.
- Acetyl-CoA + Orthophosphate <=> Acetyl phosphate + CoA in the C 00001. R00230 (Acetyl-CoA+Orthophosphate<=>CoA+Acetylphosphate), encoded by lp_0807.
- Pyruvate + Oxygen + Orthophosphate <=> Acetyl phosphate + CO2 + Hydrogen peroxide in the C 00001. R00207 (Pyruvate+Orthophosphate+Oxygen<=>Acetylphosphate+Hydrogenperoxide+CO2), encoded by lp_3587 or lp_0852 or lp_3589.
- Acetyl phosphate + H2O <=> Acetate + Orthophosphate in the C 00001. R00317 (Acetylphosphate+H2O<=>Acetate+Orthophosphate), encoded by lp_1554.
- (S)-Lactate + Oxygen <=> Acetate + CO2 + H2O in the C 00001. R00319 ((S)-Lactate+Oxygen<=>Acetate+CO2+H2O), encoded by lp_3586.
- Acetate + ATP <=> Acetyl phosphate + ADP in the C 00001. R00315 (ATP+Acetate<=>ADP+Acetylphosphate), encoded by lp_0210 or lp_0310.
- Formate + Acetyl-CoA <=> Pyruvate + CoA in the C 00001. R00212 (Acetyl-CoA+Formate<=>CoA+Pyruvate), encoded by lp_3313 or lp_2598.
- Pyruvate + H2O + ATP <=> Phosphoenolpyruvate + AMP + Orthophosphate in the C 00001. R00199 (ATP+Pyruvate+H2O<=>AMP+Phosphoenolpyruvate+Orthophosphate), encoded by lp_1912.
- Oxaloacetate + ATP <=> CO2 + Phosphoenolpyruvate + ADP in the C 00001. R00341 (ATP+Oxaloacetate<=>ADP+Phosphoenolpyruvate+CO2), encoded by lp_3418.
- (R)-Lactate + NAD+ <=> Pyruvate + H+ + NADH in the C 00001. R00704 ((R)-Lactate+NAD+<=>Pyruvate+NADH+H+), encoded by lp_2057.
- (S)-Lactate + NAD+ <=> Pyruvate + H+ + NADH in the C 00001. R00703 ((S)-Lactate+NAD+<=>Pyruvate+NADH+H+), encoded by lp_0537 or lp_2150 or lp_1101.
- Pyruvate + Thiamin diphosphate <=> 2-(alpha-Hydroxyethyl)thiamine diphosphate + CO2 in the C 00001. R00014 (Pyruvate+Thiamindiphosphate<=>2-(alpha-Hydroxyethyl)thiaminediphosphate+CO2), encoded by lp_2153 or lp_2154 or lp_1005.
- 2-(alpha-Hydroxyethyl)thiamine diphosphate + Enzyme N6-(lipoyl)lysine <=> [Dihydrolipoyllysine-residue acetyltransferase] S-acetyldihydrolipoyllysine + Thiamin diphosphate in the C 00001. R03270 (2-(alpha-Hydroxyethyl)thiaminediphosphate+EnzymeN6-(lipoyl)lysine<=>[Dihydrolipoyllysine-residueacetyltransferase]S-acetyldihydrolipoyllysine+Thiamindiphosphate), encoded by lp_2154 or lp_2153.
- HCO3- + Pyruvate + ATP <=> Oxaloacetate + ADP + Orthophosphate in the C 00001. R00344 (ATP+Pyruvate+HCO3-<=>ADP+Orthophosphate+Oxaloacetate), encoded by lp_2136.
- (S)-Malate + NAD+ <=> Oxaloacetate + H+ + NADH in the C 00001. R00342 ((S)-Malate+NAD+<=>Oxaloacetate+NADH+H+), encoded by lp_3150.
- Oxaloacetate <=> CO2 + Pyruvate in the C 00001. R00217 (Oxaloacetate<=>Pyruvate+CO2), encoded by lp_1118 or lp_1105.
- (S)-Malate + NAD+ <=> CO2 + Pyruvate + H+ + NADH in the C 00001. R00214 ((S)-Malate+NAD+<=>Pyruvate+CO2+NADH+H+), encoded by lp_1105 or lp_1118.
- (R)-S-Lactoylglutathione + H2O <=> Glutathione + (R)-Lactate in the C 00001. R01736 ((R)-S-Lactoylglutathione+H2O<=>Glutathione+(R)-Lactate), encoded by lp_1576.
- (R)-S-Lactoylglutathione <=> Methylglyoxal + Glutathione in the C 00001. R02530 ((R)-S-Lactoylglutathione<=>Glutathione+Methylglyoxal), encoded by lp_2528.
- (S)-Lactate <=> (R)-Lactate in the C 00001. R01450 ((S)-Lactate<=>(R)-Lactate), encoded by lp_0104.
- (S)-Malate <=> Fumarate + H2O in the C 00001. R01082 ((S)-Malate<=>Fumarate+H2O), encoded by lp_1112.
- Succinate + Quinone <=> Hydroquinone + Fumarate in the C 00001. R02164 (Quinone+Succinate<=>Hydroquinone+Fumarate), encoded by lp_1425 or lp_0055.
- Enzyme N6-(dihydrolipoyl)lysine + NAD+ <=> Enzyme N6-(lipoyl)lysine + H+ + NADH in the C 00001. R07618 (EnzymeN6-(dihydrolipoyl)lysine+NAD+<=>EnzymeN6-(lipoyl)lysine+NADH+H+), encoded by lp_2151.

Genes: lp_3476, lp_1912, lp_1576, lp_1112, lp_2151, lp_2154, lp_2153, lp_3586, lp_2057, lp_0537, lp_2150, lp_1101, lp_0104, lp_2528, lp_3587, lp_0852, lp_3589, lp_1678, lp_0592, lp_0589, lp_1680, lp_0590, lp_1005, lp_1554, lp_0210, lp_0310, lp_2136, lp_3150, lp_3418, lp_0329, lp_0807, lp_1425, lp_0055, lp_3313, lp_2598, lp_1105, lp_1118